Glycolysis / Gluconeogenesis in Comamonas testosteroni (strain CNB-2)
Subsystem of Path2Models BMID000000141217, a genome-scale metabolic model of Comamonas testosteroni (strain CNB-2). It holds 31 reactions and 39 genes.
The model assigns no subsystems; reactions are grouped by the KEGG pathway of their KEGG reaction, so a group may be only a fragment of its pathway. Arrows are two-way because the pipeline did not curate directions.

- D-fructofuranose 1,6-bisphosphate(4-) <-> D-glyceraldehyde 3-phosphate + glycerone phosphate in the intracellular. D-fructose-1,6-bisphosphate D-glyceraldehyde-3-phosphate-lyase (glycerone-phosphate-forming) (EC 4.1.2.13), encoded by CtCNB1_4620. KEGG R01068, R01070.
- H(+) + NADH(2-) + 3-phosphonato-D-glyceroyl phosphate(4-) <-> D-glyceraldehyde 3-phosphate + NAD(+) + phosphate in the intracellular. D-glyceraldehyde-3-phosphate:NAD+ oxidoreductase (phosphorylating) (EC 1.2.1.12, 1.2.1.13, 1.2.1.59), encoded by CtCNB1_4633. KEGG R01061.
- glycerone phosphate <-> D-glyceraldehyde 3-phosphate in the intracellular. D-glyceraldehyde-3-phosphate aldose-ketose-isomerase (EC 5.3.1.1), encoded by CtCNB1_1060. KEGG R01015.
- H(+) + 3-phosphonato-D-glyceroyl phosphate(4-) + NADPH <-> NADP(+) + D-glyceraldehyde 3-phosphate + phosphate in the intracellular. D-glyceraldehyde-3-phosphate:NADP+ oxidoreductase (phosphorylating) (EC 1.2.1.13, 1.2.1.59), encoded by CtCNB1_4633. KEGG R01063.
- H2O + NADP(+) + acetaldehyde <-> 2 H(+) + acetate + NADPH in the intracellular. Acetaldehyde:NADP+ oxidoreductase (EC 1.2.1.3, 1.2.1.4, 1.2.1.5), encoded by CtCNB1_0198 or CtCNB1_0246 or CtCNB1_1925 or CtCNB1_2792 or CtCNB1_3907. KEGG R00711.
- H2O + acetaldehyde + NAD(+) <-> 2 H(+) + NADH(2-) + acetate in the intracellular. Acetaldehyde:NAD+ oxidoreductase (EC 1.17.1.4, 1.2.1.18, 1.2.1.19, 1.2.1.21, 1.2.1.22, 1.2.1.24, 1.2.1.28, 1.2.1.3, 1.2.1.31, 1.2.1.32, 1.2.1.36, 1.2.1.39, 1.2.1.41, 1.2.1.46, 1.2.1.47, 1.2.1.48, 1.2.1.5, 1.2.1.69, 1.2.1.8, 1.5.1.12), encoded by CtCNB1_0198 or CtCNB1_0246 or CtCNB1_1925 or CtCNB1_2792 or CtCNB1_3907. KEGG R00710.
- diphosphate(3-) + AMP + acetyl-CoA(4-) <-> CoA + acetate + ATP in the intracellular. Acetate:CoA ligase (AMP-forming) (EC 6.2.1.1), encoded by CtCNB1_1397. KEGG R00235.
- CoA + acetate + ATP <-> acetyl-CoA(4-) + ADP + phosphate in the intracellular. Acetate:CoA ligase (ADP-forming) (EC 6.2.1.13), encoded by CtCNB1_1397. KEGG R00229.
- dihydrolipoylprotein + acetyl-CoA(4-) <-> CoA + [Dihydrolipoyllysine-residue acetyltransferase] S-acetyldihydrolipoyllysine in the intracellular. acetyl-CoA:enzyme N6-(dihydrolipoyl)lysine S-acetyltransferase (EC 2.3.1.12), encoded by CtCNB1_2248 or CtCNB1_2134 or CtCNB1_2247 or CtCNB1_2250. KEGG R02569.
- H(+) + [Dihydrolipoyllysine-residue acetyltransferase] S-acetyldihydrolipoyllysine + Thiamine diphosphate <-> 2-Hydroxyethyl-ThPP + Enzyme N6-(lipoyl)lysine in the intracellular. R03270 (EC 1.2.4.1), encoded by CtCNB1_2247 or CtCNB1_2134 or CtCNB1_2248 or CtCNB1_2250. KEGG R03270.
- H(+) + H(+) + pyruvate + Thiamine diphosphate <-> CO(2) + 2-Hydroxyethyl-ThPP in the intracellular. pyruvate:thiamin diphosphate acetaldehydetransferase (decarboxylating) (EC 1.2.4.1, 2.2.1.6, 4.1.1.1), encoded by CtCNB1_2247 or CtCNB1_1658 or CtCNB1_1659 or CtCNB1_2134 or CtCNB1_2248 or CtCNB1_2250. KEGG R00014.
- H(+) + oxaloacetate + GTP <-> CO(2) + GDP(2-) + phosphoenolpyruvate in the intracellular. GTP:oxaloacetate carboxy-lyase (adding GTP;phosphoenolpyruvate-forming) (EC 4.1.1.32), encoded by CtCNB1_0071 or CtCNB1_3531. KEGG R00431.
- H(+) + CO(2) + phosphoenolpyruvate + IDP <-> ITP(3-) + oxaloacetate in the intracellular. ITP:oxaloacetate carboxy-lyase (adding ITP; phosphoenolpyruvate-forming) (EC 4.1.1.32, 4.1.1.49), encoded by CtCNB1_0071 or CtCNB1_3531. KEGG R00726.
- CO(2) + ADP + phosphoenolpyruvate <-> ATP + oxaloacetate in the intracellular. ATP:oxaloacetate carboxy-lyase (transphosphorylating;phosphoenolpyruvate-forming) (EC 4.1.1.49), encoded by CtCNB1_0071 or CtCNB1_3531. KEGG R00341.
- H(+) + CO(2) + reduced ferredoxin + acetyl-CoA(4-) <-> CoA + oxidized ferredoxin + pyruvate in the intracellular. pyruvate:ferredoxin 2-oxidoreductase (CoA-acetylating) (EC 1.2.7.-, 1.2.7.1), encoded by CtCNB1_2134 or CtCNB1_2247 or CtCNB1_2248 or CtCNB1_2250. KEGG R01196.
- pyruvate + ATP <-> H(+) + ADP + phosphoenolpyruvate in the intracellular. ATP:pyruvate 2-O-phosphotransferase (EC 2.7.1.40), encoded by CtCNB1_4626 or CtCNB1_3292 or CtCNB1_1187. KEGG R00200.
- H2O + phosphoenolpyruvate <-> 2-phospho-D-glycerate in the intracellular. 2-phospho-D-glycerate hydro-lyase (phosphoenolpyruvate-forming) (EC 4.2.1.11), encoded by CtCNB1_1128. KEGG R00658.
- 3-phospho-D-glycerate <-> 2-phospho-D-glycerate in the intracellular. 2-Phospho-D-glycerate 2,3-phosphomutase (EC 5.4.2.1, 5.4.2.4), encoded by CtCNB1_3889 or CtCNB1_4276. KEGG R01518.
- H(+) + NADH(2-) + pyruvate <-> (S)-lactate + NAD(+) in the intracellular. (S)-Lactate:NAD+ oxidoreductase (EC 1.1.1.27), encoded by CtCNB1_0943 or CtCNB1_0948 or CtCNB1_3085 or CtCNB1_3675. KEGG R00703.
- H(+) + NADH(2-) + acetaldehyde <-> ethanol + NAD(+) in the intracellular. ethanol:NAD+ oxidoreductase (EC 1.1.1.1, 1.1.1.6, 1.1.1.71, 1.1.1.78), encoded by CtCNB1_3405 or CtCNB1_4266 or CtCNB1_0197 or CtCNB1_1388. KEGG R00754.
- 2 H(+) + 2 ferrocytochrome c + acetaldehyde <-> 2 ferricytochrome c + ethanol in the intracellular. ethanol:cytochrome c oxidoreductase (EC 1.1.2.8), encoded by CtCNB1_0197 or CtCNB1_1388 or CtCNB1_3405 or CtCNB1_4266. KEGG R05198.
- H(+) + NADPH + acetaldehyde <-> ethanol + NADP(+) in the intracellular. Ethanol:NADP+ oxidoreductase (EC 1.1.1.1, 1.1.1.184, 1.1.1.191, 1.1.1.2, 1.1.1.21, 1.1.1.215, 1.1.1.263, 1.1.1.265, 1.1.1.283, 1.1.1.71, 1.1.1.72, 1.1.1.79, 1.1.1.91), encoded by CtCNB1_0197 or CtCNB1_1388 or CtCNB1_3405 or CtCNB1_4266. KEGG R00746.
- 2 H(+) + 2 a reduced cytochrome cL + acetaldehyde <-> ethanol + 2 Cytochrome cL in the intracellular. ethanol:cytochrome c oxidoreductase (EC 1.1.2.7), encoded by CtCNB1_0197 or CtCNB1_1388 or CtCNB1_3405 or CtCNB1_4266. KEGG R09127.
- H(+) + NADH(2-) + Enzyme N6-(lipoyl)lysine <-> dihydrolipoylprotein + NAD(+) in the intracellular. enzyme N6-(dihydrolipoyl)lysine:NAD+ oxidoreductase (EC 1.8.1.4), encoded by CtCNB1_2134 or CtCNB1_2250 or CtCNB1_2132 or CtCNB1_2133 or CtCNB1_2247 or CtCNB1_2248. KEGG R07618.
- H(+) + D-fructofuranose 1,6-bisphosphate(4-) + ADP <-> ATP + beta-D-fructofuranose 6-phosphate(2-) in the intracellular. ATP:D-fructose-6-phosphate 1-phosphotransferase (EC 2.7.1.11), encoded by CtCNB1_0988 or CtCNB1_2987. KEGG R00756, R04779.
- H2O + D-fructofuranose 1,6-bisphosphate(4-) <-> beta-D-fructofuranose 6-phosphate(2-) + phosphate in the intracellular. D-Fructose-1,6-bisphosphate 1-phosphohydrolase (EC 3.1.3.11), encoded by CtCNB1_2987 or CtCNB1_0988. KEGG R00762, R04780.
- beta-D-fructofuranose 6-phosphate(2-) <-> alpha-D-glucose 6-phosphate(2-) in the intracellular. alpha-D-Glucose 6-phosphate ketol-isomerase (EC 5.3.1.9), encoded by CtCNB1_0678 or CtCNB1_2756. KEGG R02740.
- alpha-D-glucose 6-phosphate(2-) <-> beta-D-glucose 6-phosphate(2-) in the intracellular. alpha-D-Glucose 6-phosphate ketol-isomerase (EC 5.1.3.15, 5.3.1.9), encoded by CtCNB1_0678 or CtCNB1_2756 or CtCNB1_0721. KEGG R02739.
- beta-D-fructofuranose 6-phosphate(2-) <-> beta-D-glucose 6-phosphate(2-) in the intracellular. D-glucose-6-phosphate aldose-ketose-isomerase (EC 5.3.1.9), encoded by CtCNB1_0678 or CtCNB1_2756. KEGG R00771, R03321.
- H(+) + AMP + D-fructofuranose 1,6-bisphosphate(4-) <-> ADP + beta-D-fructofuranose 6-phosphate(2-) in the intracellular. ADP:D-fructose-6-phosphate 1-phosphotransferase (EC 2.7.1.146), encoded by CtCNB1_0988 or CtCNB1_2987. KEGG R05805, R09084.
- 3-phosphonato-D-glyceroyl phosphate(4-) + ADP <-> 3-phospho-D-glycerate + ATP in the intracellular. ATP:3-phospho-D-glycerate 1-phosphotransferase (EC 2.7.2.3), encoded by CtCNB1_4728. KEGG R01512.